Inositol phosphate metabolism in an organism or community that the file does not name
Subsystem of bin22.mdl (vicru93/Community-scale-metabolic-modelling-in-AD), a genome-scale metabolic model of an organism or community that the file does not name. It holds 3 reactions and 4 genes.
The model file names no subsystems; reactions are grouped by the subsystem or pathway that their identifiers have in BiGG, VMH, KEGG or MetaCyc, so a group may be only a fragment of its pathway.

reaction | equation | compartment | EC | gene rule | PMID
rxn00881_c0: 1D-myo-Inositol 1-phosphate phosphohydrolase | H2O + Inositol 1-phosphate -> Phosphate + L-Inositol | cytosol | 3.1.3.25 | Bifidobacterium_thermacidophilum_Num2.CDS.1392_mRNA and Bifidobacterium_thermacidophilum_Num2.CDS.1392 | -
rxn00609_c0: myo-Inositol-1-phosphate synthase | Inositol 1-phosphate <-> D-glucose-6-phosphate | cytosol | - | Bifidobacterium_thermacidophilum_Num2.CDS.1100_mRNA and Bifidobacterium_thermacidophilum_Num2.CDS.1100 | -
rxn00882_c0: 1D-myo-Inositol 4-phosphate phosphohydrolase | H2O + Inositol 4-phosphate -> Phosphate + L-Inositol | cytosol | 3.1.3.25 | Bifidobacterium_thermacidophilum_Num2.CDS.1392_mRNA and Bifidobacterium_thermacidophilum_Num2.CDS.1392 | -